A KEGG organism pathway
Organism: Arthrobacter polaris (Prokaryotes > Bacteria > Actinomycetota > Arthrobacter)
The steps and any description are KEGG's general ones. This genome's genes are matched to them by orthology.
Only part of this genome's gene assignments is listed here. (part 1 of 6)

Reaction sequence 1:
Step 1: Acetyl-CoA + Oxaloacetate <=> Citrate. Citrate + CoA <=> Acetyl-CoA + H2O + Oxaloacetate (R00351, EC 2.3.3.1, 2.3.3.5). Catalysed by citrate synthase: J0916_11230; 2-methylcitrate synthase: J0916_04295.
Step 2: Citrate <=> Isocitrate. Citrate <=> cis-Aconitate + H2O (R01325, EC 4.2.1.3). Catalysed by aconitate hydratase A / 2-methylisocitrate dehydratase: J0916_04900, J0916_06530. Then: Isocitrate <=> cis-Aconitate + H2O (R01900, EC 4.2.1.3). Catalysed by aconitate hydratase A / 2-methylisocitrate dehydratase: J0916_04900, J0916_06530. Alternatively: Citrate <=> Isocitrate (R01324, EC 4.2.1.3). Catalysed by aconitate hydratase A / 2-methylisocitrate dehydratase: J0916_04900, J0916_06530.
Step 3: Isocitrate <=> 2-Oxoglutarate. Isocitrate + NADP+ <=> Oxalosuccinate + NADPH + H+ (R01899, EC 1.1.1.42). Catalysed by isocitrate dehydrogenase: J0916_01845. Then: Oxalosuccinate <=> 2-Oxoglutarate + CO2 (R00268, EC 1.1.1.42). Catalysed by isocitrate dehydrogenase: J0916_01845. Alternatively: Isocitrate + NADP+ <=> 2-Oxoglutarate + CO2 + NADPH + H+ (R00267, EC 1.1.1.42). Catalysed by isocitrate dehydrogenase: J0916_01845.
Step 4: 2-Oxoglutarate + Enzyme N6-(lipoyl)lysine => [Dihydrolipoyllysine-residue succinyltransferase] S-succinyldihydrolipoyllysine. 2-Oxoglutarate + Thiamin diphosphate <=> 3-Carboxy-1-hydroxypropyl-ThPP + CO2 (R00621, EC 1.2.4.2). Catalysed by multifunctional 2-oxoglutarate metabolism enzyme: J0916_09875. Then: 3-Carboxy-1-hydroxypropyl-ThPP + Enzyme N6-(lipoyl)lysine <=> [Dihydrolipoyllysine-residue succinyltransferase] S-succinyldihydrolipoyllysine + Thiamin diphosphate (R03316, EC 1.2.4.2). Catalysed by multifunctional 2-oxoglutarate metabolism enzyme: J0916_09875. Alternatively: 2-Oxoglutarate + Enzyme N6-(lipoyl)lysine <=> [Dihydrolipoyllysine-residue succinyltransferase] S-succinyldihydrolipoyllysine + CO2 (R01700, EC 1.2.4.2). Catalysed by multifunctional 2-oxoglutarate metabolism enzyme: J0916_09875.
Step 5: [Dihydrolipoyllysine-residue succinyltransferase] S-succinyldihydrolipoyllysine => Succinyl-CoA + Enzyme N6-(dihydrolipoyl)lysine. Succinyl-CoA + Enzyme N6-(dihydrolipoyl)lysine <=> CoA + [Dihydrolipoyllysine-residue succinyltransferase] S-succinyldihydrolipoyllysine (R02570, EC 2.3.1.61). Catalysed by multifunctional 2-oxoglutarate metabolism enzyme: J0916_09875.
Step 6: Enzyme N6-(dihydrolipoyl)lysine <=> Enzyme N6-(lipoyl)lysine. Enzyme N6-(dihydrolipoyl)lysine + NAD+ <=> Enzyme N6-(lipoyl)lysine + NADH + H+ (R07618, EC 1.8.1.4). Catalysed by dihydrolipoyl dehydrogenase: lpdA (J0916_04745).
Step 7: Succinyl-CoA <=> Succinate. ATP + Succinate + CoA <=> ADP + Orthophosphate + Succinyl-CoA (R00405, EC 6.2.1.5). Catalysed by succinyl-CoA synthetase alpha subunit: sucD (J0916_01420); succinyl-CoA synthetase beta subunit: sucC (J0916_01415). Alternatively: Succinyl-CoA + Acetate <=> Acetyl-CoA + Succinate (R10343, EC 2.8.3.18). Catalysed by succinyl-CoA:acetate CoA-transferase: J0916_01755.
Step 8: Succinate <=> Fumarate. Quinone + Succinate <=> Hydroquinone + Fumarate (R02164, EC 1.3.5.1). Catalysed by succinate dehydrogenase flavoprotein subunit: J0916_01985, J0916_06045; succinate dehydrogenase iron-sulfur subunit: J0916_01980, J0916_06040; succinate dehydrogenase cytochrome b subunit: sdhC (J0916_01995), J0916_06050.
Step 9: Fumarate <=> (S)-Malate. (S)-Malate <=> Fumarate + H2O (R01082, EC 4.2.1.2). Catalysed by fumarate hydratase, class II: J0916_02220.
Step 10: (S)-Malate <=> Oxaloacetate. (S)-Malate + NAD+ <=> Oxaloacetate + NADH + H+ (R00342, EC 1.1.1.37). Catalysed by malate dehydrogenase: J0916_11415. Alternatively: (S)-Malate + Quinone <=> Oxaloacetate + Hydroquinone (R00361, EC 1.1.5.4). Catalysed by malate dehydrogenase (quinone): J0916_09300.

Reaction sequence 2:
Step 1: beta-D-Glucose 6-phosphate <=> D-Glucono-1,5-lactone 6-phosphate. beta-D-Glucose 6-phosphate + NADP+ <=> D-Glucono-1,5-lactone 6-phosphate + NADPH + H+ (R02736, EC 1.1.1.363, 1.1.1.49). Catalysed by glucose-6-phosphate 1-dehydrogenase: J0916_06930, J0916_08670. Alternatively: beta-D-Glucose 6-phosphate + NAD+ <=> D-Glucono-1,5-lactone 6-phosphate + NADH + H+ (R10907, EC 1.1.1.363). Catalysed by glucose-6-phosphate 1-dehydrogenase: J0916_06930, J0916_08670.
Step 2: D-Glucono-1,5-lactone 6-phosphate <=> 6-Phospho-D-gluconate. D-Glucono-1,5-lactone 6-phosphate + H2O <=> 6-Phospho-D-gluconate (R02035, EC 3.1.1.31). Catalysed by 6-phosphogluconolactonase: pgl (J0916_06940).
Step 3: 6-Phospho-D-gluconate <=> D-Ribulose 5-phosphate. 6-Phospho-D-gluconate + NADP+ <=> D-Ribulose 5-phosphate + CO2 + NADPH + H+ (R01528, EC 1.1.1.44). Catalysed by 6-phosphogluconate dehydrogenase: gnd (J0916_06020), gndA (J0916_08495), gnd (J0916_14875). Alternatively: 6-Phospho-D-gluconate + NAD+ <=> D-Ribulose 5-phosphate + CO2 + NADH + H+ (R10221, EC 1.1.1.343). Catalysed by 6-phosphogluconate dehydrogenase: gnd, gndA.
Step 4: D-Ribulose 5-phosphate <=> D-Xylulose 5-phosphate (R01529, EC 5.1.3.1). Catalysed by ribulose-phosphate 3-epimerase: rpe (J0916_05075).
Step 5: From the product of step 3: D-Ribulose 5-phosphate <=> D-Ribose 5-phosphate. D-Ribose 5-phosphate <=> D-Ribulose 5-phosphate (R01056, EC 5.3.1.6). Catalysed by ribose 5-phosphate isomerase B: J0916_08190.
Step 6: D-Ribose 5-phosphate + D-Xylulose 5-phosphate <=> Sedoheptulose 7-phosphate + D-Glyceraldehyde 3-phosphate. Sedoheptulose 7-phosphate + D-Glyceraldehyde 3-phosphate <=> D-Ribose 5-phosphate + D-Xylulose 5-phosphate (R01641, EC 2.2.1.1). Catalysed by transketolase: J0916_06070, J0916_06915.
Step 7: Sedoheptulose 7-phosphate + D-Glyceraldehyde 3-phosphate <=> D-Erythrose 4-phosphate + D-Fructose 6-phosphate (R08575, EC 2.2.1.2). Catalysed by transaldolase: tal (J0916_06920).
Step 8: D-Erythrose 4-phosphate + D-Xylulose 5-phosphate <=> D-Fructose 6-phosphate + D-Glyceraldehyde 3-phosphate. D-Fructose 6-phosphate + D-Glyceraldehyde 3-phosphate <=> D-Erythrose 4-phosphate + D-Xylulose 5-phosphate (R01067, EC 2.2.1.1). Catalysed by transketolase: J0916_06070, J0916_06915.
Step 9: D-Fructose 6-phosphate <=> alpha-D-Glucose 6-phosphate. alpha-D-Glucose 6-phosphate <=> D-Fructose 6-phosphate (R13199, EC 5.3.1.9). Catalysed by glucose-6-phosphate isomerase: pgi (J0916_06015), J0916_06925.
Step 10: alpha-D-Glucose 6-phosphate <=> beta-D-Glucose 6-phosphate (R02739, EC 5.3.1.9). Catalysed by glucose-6-phosphate isomerase: pgi, J0916_06925.

Reaction sequence 3:
Step 1: Pyruvate <=> (S)-2-Acetolactate. (S)-2-Acetolactate + CO2 <=> 2 Pyruvate (R00226, EC 2.2.1.6). Catalysed by acetolactate synthase I/II/III large subunit: J0916_01550, J0916_02865, J0916_09260; acetolactate synthase I/III small subunit: ilvN (J0916_09255).
Step 2: (S)-2-Acetolactate <=> 3-Hydroxy-3-methyl-2-oxobutanoic acid (R05071, EC 1.1.1.86). Catalysed by ketol-acid reductoisomerase: ilvC (J0916_09250).
Step 3: 3-Hydroxy-3-methyl-2-oxobutanoic acid => (R)-2,3-Dihydroxy-3-methylbutanoate. (R)-2,3-Dihydroxy-3-methylbutanoate + NADP+ <=> 3-Hydroxy-3-methyl-2-oxobutanoic acid + NADPH + H+ (R04440, EC 1.1.1.86). Catalysed by ketol-acid reductoisomerase: ilvC.
Alternative to steps 2-3: (S)-2-Acetolactate => (R)-2,3-Dihydroxy-3-methylbutanoate. (R)-2,3-Dihydroxy-3-methylbutanoate + NADP+ <=> (S)-2-Acetolactate + NADPH + H+ (R04439, EC 1.1.1.86). Catalysed by ketol-acid reductoisomerase: ilvC.
Step 4: (R)-2,3-Dihydroxy-3-methylbutanoate <=> 3-Methyl-2-oxobutanoic acid. (R)-2,3-Dihydroxy-3-methylbutanoate <=> 3-Methyl-2-oxobutanoic acid + H2O (R04441, EC 4.2.1.9). Catalysed by dihydroxy-acid dehydratase: ilvD (J0916_09265), ilvD (J0916_13595).
Step 5: 3-Methyl-2-oxobutanoic acid <=> L-Valine. L-Valine + 2-Oxoglutarate <=> 3-Methyl-2-oxobutanoic acid + L-Glutamate (R01214, EC 2.6.1.42). Catalysed by branched-chain amino acid aminotransferase: J0916_09150.
Step 6: New starting compound: 2-Oxobutanoate <=> (S)-2-Aceto-2-hydroxybutanoate. Pyruvate + 2-Oxobutanoate <=> (S)-2-Aceto-2-hydroxybutanoate + CO2 (R08648, EC 2.2.1.6). Catalysed by acetolactate synthase I/II/III large subunit: J0916_01550, J0916_02865, J0916_09260; acetolactate synthase I/III small subunit: ilvN.
Step 7: (S)-2-Aceto-2-hydroxybutanoate <=> (R)-3-Hydroxy-3-methyl-2-oxopentanoate (R05069, EC 1.1.1.86). Catalysed by ketol-acid reductoisomerase: ilvC.
Step 8: (R)-3-Hydroxy-3-methyl-2-oxopentanoate => (R)-2,3-Dihydroxy-3-methylpentanoate. (R)-2,3-Dihydroxy-3-methylpentanoate + NADP+ <=> (R)-3-Hydroxy-3-methyl-2-oxopentanoate + NADPH + H+ (R05068, EC 1.1.1.86). Catalysed by ketol-acid reductoisomerase: ilvC.
Step 9: (R)-2,3-Dihydroxy-3-methylpentanoate <=> (S)-3-Methyl-2-oxopentanoic acid. (R)-2,3-Dihydroxy-3-methylpentanoate <=> (S)-3-Methyl-2-oxopentanoic acid + H2O (R05070, EC 4.2.1.9). Catalysed by dihydroxy-acid dehydratase: ilvD.
Step 10: (S)-3-Methyl-2-oxopentanoic acid <=> L-Isoleucine. L-Isoleucine + 2-Oxoglutarate <=> (S)-3-Methyl-2-oxopentanoic acid + L-Glutamate (R02199, EC 2.6.1.42). Catalysed by branched-chain amino acid aminotransferase: J0916_09150.

Reaction sequence 4:
Step 1: 5-Phospho-alpha-D-ribose 1-diphosphate + L-Glutamine <=> 5-Phosphoribosylamine. 5-Phosphoribosylamine + Diphosphate + L-Glutamate <=> L-Glutamine + 5-Phospho-alpha-D-ribose 1-diphosphate + H2O (R01072, EC 2.4.2.14). Catalysed by amidophosphoribosyltransferase: J0916_15790.
Step 2: 5-Phosphoribosylamine <=> 5'-Phosphoribosylglycinamide. ATP + 5-Phosphoribosylamine + Glycine <=> ADP + Orthophosphate + 5'-Phosphoribosylglycinamide (R04144, EC 6.3.4.13). Catalysed by phosphoribosylamine---glycine ligase: purD (J0916_15830).
Step 3: 5'-Phosphoribosylglycinamide <=> 5'-Phosphoribosyl-N-formylglycinamide. 10-Formyltetrahydrofolate + 5'-Phosphoribosylglycinamide <=> Tetrahydrofolate + 5'-Phosphoribosyl-N-formylglycinamide (R04325, EC 2.1.2.2). Catalysed by phosphoribosylglycinamide formyltransferase 1: J0916_01800.
Step 4: 5'-Phosphoribosyl-N-formylglycinamide <=> 2-(Formamido)-N1-(5'-phosphoribosyl)acetamidine. ATP + 5'-Phosphoribosyl-N-formylglycinamide + L-Glutamine + H2O <=> ADP + Orthophosphate + 2-(Formamido)-N1-(5'-phosphoribosyl)acetamidine + L-Glutamate (R04463, EC 6.3.5.3). Catalysed by phosphoribosylformylglycinamidine synthase subunit PurS: purS (J0916_13655); phosphoribosylformylglycinamidine synthase subunit PurQ / glutaminase: purQ (J0916_13660); phosphoribosylformylglycinamidine synthase subunit PurL: purL (J0916_13665).
Step 5: 2-(Formamido)-N1-(5'-phosphoribosyl)acetamidine <=> Aminoimidazole ribotide. ATP + 2-(Formamido)-N1-(5'-phosphoribosyl)acetamidine <=> ADP + Orthophosphate + Aminoimidazole ribotide (R04208, EC 6.3.3.1). Catalysed by phosphoribosylformylglycinamidine cyclo-ligase: J0916_15785.
Step 6: Aminoimidazole ribotide <=> 5-Carboxyamino-1-(5-phospho-D-ribosyl)imidazole. ATP + Aminoimidazole ribotide + HCO3- <=> ADP + Orthophosphate + 5-Carboxyamino-1-(5-phospho-D-ribosyl)imidazole (R07404, EC 6.3.4.18). Catalysed by 5-(carboxyamino)imidazole ribonucleotide synthase: J0916_02260.
Step 7: 5-Carboxyamino-1-(5-phospho-D-ribosyl)imidazole <=> 1-(5-Phospho-D-ribosyl)-5-amino-4-imidazolecarboxylate (R07405, EC 5.4.99.18). Catalysed by 5-(carboxyamino)imidazole ribonucleotide mutase: purE (J0916_02255).
Step 8: 1-(5-Phospho-D-ribosyl)-5-amino-4-imidazolecarboxylate <=> 1-(5'-Phosphoribosyl)-5-amino-4-(N-succinocarboxamide)-imidazole. ATP + 1-(5-Phospho-D-ribosyl)-5-amino-4-imidazolecarboxylate + L-Aspartate <=> ADP + Orthophosphate + 1-(5'-Phosphoribosyl)-5-amino-4-(N-succinocarboxamide)-imidazole (R04591, EC 6.3.2.6). Catalysed by phosphoribosylaminoimidazole-succinocarboxamide synthase: J0916_15835.
Step 9: 1-(5'-Phosphoribosyl)-5-amino-4-(N-succinocarboxamide)-imidazole <=> 1-(5'-Phosphoribosyl)-5-amino-4-imidazolecarboxamide. 1-(5'-Phosphoribosyl)-5-amino-4-(N-succinocarboxamide)-imidazole <=> Fumarate + 1-(5'-Phosphoribosyl)-5-amino-4-imidazolecarboxamide (R04559, EC 4.3.2.2). Catalysed by adenylosuccinate lyase: purB (J0916_15215).
Step 10: 1-(5'-Phosphoribosyl)-5-amino-4-imidazolecarboxamide <=> 1-(5'-Phosphoribosyl)-5-formamido-4-imidazolecarboxamide. 10-Formyltetrahydrofolate + 1-(5'-Phosphoribosyl)-5-amino-4-imidazolecarboxamide <=> Tetrahydrofolate + 1-(5'-Phosphoribosyl)-5-formamido-4-imidazolecarboxamide (R04560, EC 2.1.2.3). Catalysed by phosphoribosylaminoimidazolecarboxamide formyltransferase / IMP cyclohydrolase: purH (J0916_01835).
Step 11: 1-(5'-Phosphoribosyl)-5-formamido-4-imidazolecarboxamide <=> IMP. IMP + H2O <=> 1-(5'-Phosphoribosyl)-5-formamido-4-imidazolecarboxamide (R01127, EC 3.5.4.10). Catalysed by phosphoribosylaminoimidazolecarboxamide formyltransferase / IMP cyclohydrolase: purH.

Reaction sequence 5:
Step 1: alpha-D-Glucose <=> alpha-D-Glucose 6-phosphate. ATP + alpha-D-Glucose <=> ADP + alpha-D-Glucose 6-phosphate (R01786, EC 2.7.1.2). Catalysed by glucokinase: J0916_00705, J0916_03070, J0916_04475, J0916_16495. Alternatively: Polyphosphate + alpha-D-Glucose <=> Polyphosphate + alpha-D-Glucose 6-phosphate (R02189, EC 2.7.1.63). Catalysed by polyphosphate glucokinase: J0916_04640.
Step 2: alpha-D-Glucose 6-phosphate <=> D-Fructose 6-phosphate. Reaction R13199 (pgi, J0916_06925), as in step 9 of reaction sequence 2.
Step 3: D-Fructose 6-phosphate <=> D-Fructose 1,6-bisphosphate. ATP + D-Fructose 6-phosphate <=> ADP + D-Fructose 1,6-bisphosphate (R00756, EC 2.7.1.11). Catalysed by 6-phosphofructokinase 2: J0916_05945; ATP-dependent phosphofructokinase / diphosphate-dependent phosphofructokinase: J0916_12365.
Step 4: D-Fructose 1,6-bisphosphate <=> Glycerone phosphate + D-Glyceraldehyde 3-phosphate (R01068, EC 4.1.2.13). Catalysed by fructose-bisphosphate aldolase, class II: fbaA (J0916_13750).
Step 5: Glycerone phosphate <=> D-Glyceraldehyde 3-phosphate. D-Glyceraldehyde 3-phosphate <=> Glycerone phosphate (R01015, EC 5.3.1.1). Catalysed by triosephosphate isomerase (TIM): J0916_06950.
Step 6: D-Glyceraldehyde 3-phosphate <=> 3-Phospho-D-glyceroyl phosphate. D-Glyceraldehyde 3-phosphate + Orthophosphate + NAD+ <=> 3-Phospho-D-glyceroyl phosphate + NADH + H+ (R01061, EC 1.2.1.12). Catalysed by glyceraldehyde 3-phosphate dehydrogenase (phosphorylating): gap (J0916_06960), J0916_08450.
Step 7: 3-Phospho-D-glyceroyl phosphate <=> 3-Phospho-D-glycerate. ATP + 3-Phospho-D-glycerate <=> ADP + 3-Phospho-D-glyceroyl phosphate (R01512, EC 2.7.2.3). Catalysed by phosphoglycerate kinase: J0916_06955.
Step 8: 3-Phospho-D-glycerate <=> 2-Phospho-D-glycerate. 2-Phospho-D-glycerate <=> 3-Phospho-D-glycerate (R01518, EC 5.4.2.11). Catalysed by 2,3-bisphosphoglycerate-dependent phosphoglycerate mutase: J0916_16805.
Step 9: 2-Phospho-D-glycerate <=> Phosphoenolpyruvate. 2-Phospho-D-glycerate <=> Phosphoenolpyruvate + H2O (R00658, EC 4.2.1.11). Catalysed by enolase 1/2/3: eno (J0916_02055).
Step 10: Phosphoenolpyruvate <=> Pyruvate. ATP + Pyruvate <=> ADP + Phosphoenolpyruvate (R00200, EC 2.7.1.40). Catalysed by pyruvate kinase: pyk (J0916_05180).

Reaction sequence 6:
Step 1: L-Aspartate <=> 4-Phospho-L-aspartate. ATP + L-Aspartate <=> ADP + 4-Phospho-L-aspartate (R00480, EC 2.7.2.4). Catalysed by aspartate kinase: J0916_13610.
Step 2: 4-Phospho-L-aspartate <=> L-Aspartate 4-semialdehyde. L-Aspartate 4-semialdehyde + Orthophosphate + NADP+ <=> 4-Phospho-L-aspartate + NADPH + H+ (R02291, EC 1.2.1.11). Catalysed by aspartate-semialdehyde dehydrogenase: asd (J0916_12435).
Step 3: L-Aspartate 4-semialdehyde <=> (2S,4S)-4-Hydroxy-2,3,4,5-tetrahydrodipicolinate. L-Aspartate 4-semialdehyde + Pyruvate <=> (2S,4S)-4-Hydroxy-2,3,4,5-tetrahydrodipicolinate + H2O (R10147, EC 4.3.3.7). Catalysed by 4-hydroxy-tetrahydrodipicolinate synthase: dapA (J0916_03765), J0916_16500.
Step 4: (2S,4S)-4-Hydroxy-2,3,4,5-tetrahydrodipicolinate <=> 2,3,4,5-Tetrahydrodipicolinate. 2,3,4,5-Tetrahydrodipicolinate + NAD+ + H2O <=> (2S,4S)-4-Hydroxy-2,3,4,5-tetrahydrodipicolinate + NADH + H+ (R04198, EC 1.17.1.8). Catalysed by 4-hydroxy-tetrahydrodipicolinate reductase: J0916_03750. Alternatively: 2,3,4,5-Tetrahydrodipicolinate + NADP+ + H2O <=> (2S,4S)-4-Hydroxy-2,3,4,5-tetrahydrodipicolinate + NADPH + H+ (R04199, EC 1.17.1.8). Catalysed by 4-hydroxy-tetrahydrodipicolinate reductase: J0916_03750.
Step 5: 2,3,4,5-Tetrahydrodipicolinate <=> N-Succinyl-2-L-amino-6-oxoheptanedioate. Succinyl-CoA + 2,3,4,5-Tetrahydrodipicolinate + H2O <=> CoA + N-Succinyl-2-L-amino-6-oxoheptanedioate (R04365, EC 2.3.1.117). Catalysed by 2,3,4,5-tetrahydropyridine-2,6-dicarboxylate N-succinyltransferase: dapD (J0916_11210).
Step 6: N-Succinyl-2-L-amino-6-oxoheptanedioate <=> N-Succinyl-LL-2,6-diaminoheptanedioate. N-Succinyl-LL-2,6-diaminoheptanedioate + 2-Oxoglutarate <=> N-Succinyl-2-L-amino-6-oxoheptanedioate + L-Glutamate (R04475, EC 2.6.1.17). Catalysed by acetylornithine/N-succinyldiaminopimelate aminotransferase: J0916_04130; N-succinyldiaminopimelate aminotransferase: J0916_08755.
Step 7: N-Succinyl-LL-2,6-diaminoheptanedioate <=> LL-2,6-Diaminoheptanedioate. N-Succinyl-LL-2,6-diaminoheptanedioate + H2O <=> Succinate + LL-2,6-Diaminoheptanedioate (R02734, EC 3.5.1.18). Catalysed by succinyl-diaminopimelate desuccinylase: J0916_11185.
Step 8: LL-2,6-Diaminoheptanedioate <=> meso-2,6-Diaminoheptanedioate (R02735, EC 5.1.1.7). Catalysed by diaminopimelate epimerase: J0916_03830.
Step 9: meso-2,6-Diaminoheptanedioate <=> L-Lysine. meso-2,6-Diaminoheptanedioate <=> L-Lysine + CO2 (R00451, EC 4.1.1.20). Catalysed by diaminopimelate decarboxylase: J0916_05545, lysA (J0916_09685).

Reaction sequence 7:
Step 1: Oxaloacetate <=> Phosphoenolpyruvate. GTP + Oxaloacetate <=> GDP + Phosphoenolpyruvate + CO2 (R00431, EC 4.1.1.32). Catalysed by phosphoenolpyruvate carboxykinase (GTP): J0916_16535. Alternatively: ITP + Oxaloacetate <=> IDP + Phosphoenolpyruvate + CO2 (R00726, EC 4.1.1.32). Catalysed by phosphoenolpyruvate carboxykinase (GTP): J0916_16535.
Step 2: Phosphoenolpyruvate <=> 2-Phospho-D-glycerate. Reaction R00658 (eno), as in step 9 of reaction sequence 5.
Step 3: 2-Phospho-D-glycerate <=> 3-Phospho-D-glycerate. Reaction R01518 (J0916_16805), as in step 8 of reaction sequence 5.
Step 4: 3-Phospho-D-glycerate <=> 3-Phospho-D-glyceroyl phosphate. Reaction R01512 (J0916_06955), as in step 7 of reaction sequence 5.
Step 5: 3-Phospho-D-glyceroyl phosphate <=> D-Glyceraldehyde 3-phosphate. Reaction R01061 (gap, J0916_08450), as in step 6 of reaction sequence 5.
Step 6: D-Glyceraldehyde 3-phosphate <=> Glycerone phosphate. Reaction R01015 (J0916_06950), as in step 5 of reaction sequence 5.
Step 7: Glycerone phosphate + D-Glyceraldehyde 3-phosphate <=> D-Fructose 1,6-bisphosphate. Reaction R01068 (fbaA), as in step 4 of reaction sequence 5.
Step 8: D-Fructose 1,6-bisphosphate <=> D-Fructose 6-phosphate. D-Fructose 1,6-bisphosphate + H2O <=> D-Fructose 6-phosphate + Orthophosphate (R00762, EC 3.1.3.11). Catalysed by fructose-1,6-bisphosphatase II: glpX (J0916_02235).

Reaction sequence 8:
Step 1: ADP <=> dADP. dADP + Thioredoxin disulfide + H2O <=> Thioredoxin + ADP (R02017, EC 1.17.4.1). Catalysed by ribonucleoside-diphosphate reductase alpha chain: nrdE (J0916_07855); ribonucleoside-diphosphate reductase beta chain: nrdF (J0916_07850).
Step 2: dADP <=> dATP. ATP + dADP <=> ADP + dATP (R01137, EC 2.7.4.6). Catalysed by nucleoside-diphosphate kinase: ndk (J0916_07990).
Step 3: New starting compound: GDP <=> dGDP. dGDP + Thioredoxin disulfide + H2O <=> GDP + Thioredoxin (R02019, EC 1.17.4.1). Catalysed by ribonucleoside-diphosphate reductase alpha chain: nrdE; ribonucleoside-diphosphate reductase beta chain: nrdF.
Step 4: dGDP <=> dGTP. ATP + dGDP <=> ADP + dGTP (R01857, EC 2.7.4.6). Catalysed by nucleoside-diphosphate kinase: ndk.
Step 5: New starting compound: CDP <=> dCDP. dCDP + Thioredoxin disulfide + H2O <=> Thioredoxin + CDP (R02024, EC 1.17.4.1). Catalysed by ribonucleoside-diphosphate reductase alpha chain: nrdE; ribonucleoside-diphosphate reductase beta chain: nrdF.
Step 6: dCDP <=> dCTP. ATP + dCDP <=> ADP + dCTP (R02326, EC 2.7.4.6). Catalysed by nucleoside-diphosphate kinase: ndk.
Step 7: New starting compound: UDP <=> dUDP. dUDP + Thioredoxin disulfide + H2O <=> Thioredoxin + UDP (R02018, EC 1.17.4.1). Catalysed by ribonucleoside-diphosphate reductase alpha chain: nrdE; ribonucleoside-diphosphate reductase beta chain: nrdF.
Step 8: dUDP <=> dUTP. ATP + dUDP <=> ADP + dUTP (R02331, EC 2.7.4.6). Catalysed by nucleoside-diphosphate kinase: ndk.

Reaction sequence 9 (genes listed for only part of it):
Step 1: Oxaloacetate + Propanoyl-CoA <=> 2-Methylcitrate. 2-Methylcitrate + CoA <=> Propanoyl-CoA + Oxaloacetate + H2O (R00931, EC 2.3.3.5). Catalysed by 2-methylcitrate synthase: J0916_04295.
Step 2: 2-Methylcitrate <=> 2-Methyl-trans-aconitate. Reaction R11263.
Step 3: 2-Methyl-trans-aconitate <=> (Z)-But-2-ene-1,2,3-tricarboxylate. Reaction R11264.
Alternative to steps 2-3: 2-Methylcitrate <=> (Z)-But-2-ene-1,2,3-tricarboxylate. 2-Methylcitrate <=> (Z)-But-2-ene-1,2,3-tricarboxylate + H2O (R04424, EC 4.2.1.79). Catalysed by 2-methylcitrate dehydratase: J0916_04305.
Step 4: (Z)-But-2-ene-1,2,3-tricarboxylate <=> (2S,3R)-3-Hydroxybutane-1,2,3-tricarboxylate. (2S,3R)-3-Hydroxybutane-1,2,3-tricarboxylate <=> (Z)-But-2-ene-1,2,3-tricarboxylate + H2O (R04425, EC 4.2.1.99). Catalysed by aconitate hydratase A / 2-methylisocitrate dehydratase: J0916_04900, J0916_06530.
Step 5: (2S,3R)-3-Hydroxybutane-1,2,3-tricarboxylate <=> Succinate. (2S,3R)-3-Hydroxybutane-1,2,3-tricarboxylate <=> Pyruvate + Succinate (R00409, EC 4.1.3.30). Catalysed by isocitrate/methylisocitrate lyase: aceA (J0916_16195); methylisocitrate lyase: prpB (J0916_04300).
Step 6: Succinate <=> Fumarate. Reaction R02164 (J0916_01985, J0916_06045, J0916_01980, J0916_06040, sdhC, J0916_06050), as in step 8 of reaction sequence 1.
Step 7: Fumarate <=> (S)-Malate. Reaction R01082 (J0916_02220), as in step 9 of reaction sequence 1.
Step 8: (S)-Malate <=> Oxaloacetate. Reaction R00342 (J0916_11415), as in step 10 of reaction sequence 1. Alternatively: Reaction R00361 (J0916_09300), as in step 10 of reaction sequence 1.

Reaction sequence 10 (genes listed for only part of it):
Step 1: Phosphoenolpyruvate + D-Erythrose 4-phosphate <=> 2-Dehydro-3-deoxy-D-arabino-heptonate 7-phosphate. Phosphoenolpyruvate + D-Erythrose 4-phosphate + H2O <=> 2-Dehydro-3-deoxy-D-arabino-heptonate 7-phosphate + Orthophosphate (R01826, EC 2.5.1.54). Catalysed by 3-deoxy-7-phosphoheptulonate synthase: J0916_04490, J0916_16055.
Step 2: 2-Dehydro-3-deoxy-D-arabino-heptonate 7-phosphate <=> 3-Dehydroquinate. 2-Dehydro-3-deoxy-D-arabino-heptonate 7-phosphate <=> 3-Dehydroquinate + Orthophosphate (R03083, EC 4.2.3.4). Catalysed by 3-dehydroquinate synthase: J0916_07615.
Step 3: 3-Dehydroquinate <=> 3-Dehydroshikimate. 3-Dehydroquinate <=> 3-Dehydroshikimate + H2O (R03084, EC 4.2.1.10). Catalysed by 3-dehydroquinate dehydratase II: aroQ (J0916_15895).
Step 4: 3-Dehydroshikimate <=> Shikimate. Reaction R02413.
Step 5: Shikimate <=> Shikimate 3-phosphate. ATP + Shikimate <=> ADP + Shikimate 3-phosphate (R02412, EC 2.7.1.71). Catalysed by shikimate kinase: J0916_07620.
Step 6: Shikimate 3-phosphate <=> 5-O-(1-Carboxyvinyl)-3-phosphoshikimate. Phosphoenolpyruvate + Shikimate 3-phosphate <=> Orthophosphate + 5-O-(1-Carboxyvinyl)-3-phosphoshikimate (R03460, EC 2.5.1.19). Catalysed by 3-phosphoshikimate 1-carboxyvinyltransferase: aroA (J0916_09900).
Step 7: 5-O-(1-Carboxyvinyl)-3-phosphoshikimate <=> Chorismate. 5-O-(1-Carboxyvinyl)-3-phosphoshikimate <=> Chorismate + Orthophosphate (R01714, EC 4.2.3.5). Catalysed by chorismate synthase: aroC (J0916_07625).

Reaction sequence 11:
Step 1: Acetyl-CoA + Oxaloacetate <=> Citrate. Reaction R00351 (J0916_11230, J0916_04295), as in step 1 of reaction sequence 1.
Step 2: Citrate <=> cis-Aconitate. Reaction R01325 (J0916_04900, J0916_06530), as in step 2 of reaction sequence 1.
Step 3: cis-Aconitate <=> Isocitrate. Reaction R01900 (J0916_04900, J0916_06530), as in step 2 of reaction sequence 1.
Step 4: Isocitrate <=> Glyoxylate. Isocitrate <=> Succinate + Glyoxylate (R00479, EC 4.1.3.1). Catalysed by isocitrate/methylisocitrate lyase: aceA.
Step 5: Acetyl-CoA + Glyoxylate <=> (S)-Malate. (S)-Malate + CoA <=> Acetyl-CoA + H2O + Glyoxylate (R00472, EC 2.3.3.9). Catalysed by malate synthase: aceB (J0916_00960), J0916_16190.
Step 6: (S)-Malate <=> Oxaloacetate. Reaction R00342 (J0916_11415), as in step 10 of reaction sequence 1.

Reaction sequence 12:
Step 1: UDP <=> dUDP. Reaction R02018 (nrdE, nrdF), as in step 7 of reaction sequence 8.
Step 2: dUDP <=> dUTP. Reaction R02331 (ndk), as in step 8 of reaction sequence 8.
Step 3: dUTP <=> dUMP. dUTP + H2O <=> dUMP + Diphosphate (R02100, EC 3.6.1.23). Catalysed by dUTP diphosphatase: dut (J0916_04855).
Step 4: dUMP <=> dTMP. dUMP + 5,10-Methylenetetrahydrofolate <=> Dihydrofolate + dTMP (R02101, EC 2.1.1.45). Catalysed by thymidylate synthase: J0916_12420.
Step 5: dTMP <=> dTDP. ATP + dTMP <=> ADP + dTDP (R02094, EC 2.7.4.9). Catalysed by dTMP kinase: J0916_16780.
Step 6: dTDP <=> dTTP. ATP + dTDP <=> ADP + dTTP (R02093, EC 2.7.4.6). Catalysed by nucleoside-diphosphate kinase: ndk.

Reaction sequence 13 (genes listed for only part of it):
Step 1: AMP <=> IMP. Reaction R00181.
Step 2: IMP <=> Inosine. IMP + H2O <=> Inosine + Orthophosphate (R01126, EC 3.1.3.5). Catalysed by 5'-nucleotidase: J0916_13770.
Step 3: From the substrate of step 1: AMP <=> Adenosine. AMP + H2O <=> Adenosine + Orthophosphate (R00183, EC 3.1.3.5). Catalysed by 5'-nucleotidase: J0916_13770.
Step 4: Adenosine <=> Inosine. Adenosine + H2O <=> Inosine + Ammonia (R01560, EC 3.5.4.4). Catalysed by adenosine deaminase: J0916_02045.
Step 5: Inosine <=> Hypoxanthine. Inosine + Orthophosphate <=> Hypoxanthine + alpha-D-Ribose 1-phosphate (R01863, EC 2.4.2.1). Catalysed by purine-nucleoside phosphorylase: J0916_02650.
Step 6: Hypoxanthine <=> Xanthine. Hypoxanthine + NAD+ + H2O <=> Xanthine + NADH + H+ (R01768, EC 1.17.1.4). Catalysed by xanthine dehydrogenase small subunit: J0916_13625; xanthine dehydrogenase large subunit: xdhB (J0916_13620).
Step 7: Xanthine <=> Urate. Xanthine + NAD+ + H2O <=> Urate + NADH + H+ (R02103, EC 1.17.1.4). Catalysed by xanthine dehydrogenase small subunit: J0916_13625; xanthine dehydrogenase large subunit: xdhB.

Reaction sequence 14:
Step 1: L-Glutamate <=> N-Acetyl-L-glutamate. Acetyl-CoA + L-Glutamate <=> CoA + N-Acetyl-L-glutamate (R00259, EC 2.3.1.1). Catalysed by amino-acid N-acetyltransferase: J0916_14130; glutamate N-acetyltransferase / amino-acid N-acetyltransferase: argJ (J0916_04120).
Step 2: N-Acetyl-L-glutamate <=> N-Acetyl-L-glutamate 5-phosphate. ATP + N-Acetyl-L-glutamate <=> ADP + N-Acetyl-L-glutamate 5-phosphate (R02649, EC 2.7.2.8). Catalysed by acetylglutamate kinase: argB (J0916_04125).
Step 3: N-Acetyl-L-glutamate 5-phosphate <=> N-Acetyl-L-glutamate 5-semialdehyde. N-Acetyl-L-glutamate 5-semialdehyde + Orthophosphate + NADP+ <=> N-Acetyl-L-glutamate 5-phosphate + NADPH + H+ (R03443, EC 1.2.1.38). Catalysed by N-acetyl-gamma-glutamyl-phosphate reductase: J0916_04115.
Step 4: N-Acetyl-L-glutamate 5-semialdehyde <=> N-Acetylornithine. N-Acetylornithine + 2-Oxoglutarate <=> N-Acetyl-L-glutamate 5-semialdehyde + L-Glutamate (R02283, EC 2.6.1.11). Catalysed by acetylornithine/N-succinyldiaminopimelate aminotransferase: J0916_04130.
Step 5: N-Acetylornithine <=> L-Ornithine. N-Acetylornithine + L-Glutamate <=> L-Ornithine + N-Acetyl-L-glutamate (R02282, EC 2.3.1.35). Catalysed by glutamate N-acetyltransferase / amino-acid N-acetyltransferase: argJ.

Reaction sequence 15:
Step 1: IMP <=> Xanthosine 5'-phosphate. IMP + NAD+ + H2O <=> Xanthosine 5'-phosphate + NADH + H+ (R01130, EC 1.1.1.205). Catalysed by IMP dehydrogenase: J0916_11835, guaB (J0916_11845).
Step 2: Xanthosine 5'-phosphate <=> GMP. ATP + Xanthosine 5'-phosphate + Ammonia <=> AMP + Diphosphate + GMP (R01230, EC 6.3.5.2). Catalysed by GMP synthase (glutamine-hydrolysing): guaA (J0916_11815). Alternatively: ATP + Xanthosine 5'-phosphate + L-Glutamine + H2O <=> AMP + Diphosphate + GMP + L-Glutamate (R01231, EC 6.3.5.2). Catalysed by GMP synthase (glutamine-hydrolysing): guaA.
Step 3: GMP <=> GDP. ATP + GMP <=> ADP + GDP (R00332, EC 2.7.4.8). Catalysed by guanylate kinase: gmk (J0916_07555).
Step 4: GDP <=> GTP. ATP + GDP <=> ADP + GTP (R00330, EC 2.7.4.6). Catalysed by nucleoside-diphosphate kinase: ndk.

Reaction sequence 16:
Step 1: UMP <=> UDP. ATP + UMP <=> ADP + UDP (R00158, EC 2.7.4.22). Catalysed by uridylate kinase: J0916_03430.
Step 2: UDP <=> UTP. ATP + UDP <=> ADP + UTP (R00156, EC 2.7.4.6). Catalysed by nucleoside-diphosphate kinase: ndk.
Step 3: UTP <=> CTP. ATP + UTP + Ammonia <=> ADP + Orthophosphate + CTP (R00571, EC 6.3.4.2). Catalysed by CTP synthase: J0916_04250. Alternatively: ATP + UTP + L-Glutamine + H2O <=> ADP + Orthophosphate + CTP + L-Glutamate (R00573, EC 6.3.4.2). Catalysed by CTP synthase: J0916_04250.
Step 4: CTP <=> CDP. ATP + CDP <=> ADP + CTP (R00570, EC 2.7.4.6). Catalysed by nucleoside-diphosphate kinase: ndk.

Reaction sequence 17:
Step 1: L-Valine <=> 3-Methyl-2-oxobutanoic acid. Reaction R01214 (J0916_09150), as in step 5 of reaction sequence 3.
Step 2: 3-Methyl-2-oxobutanoic acid <=> 2-Dehydropantoate. 5,10-Methylenetetrahydrofolate + 3-Methyl-2-oxobutanoic acid + H2O <=> Tetrahydrofolate + 2-Dehydropantoate (R01226, EC 2.1.2.11). Catalysed by 3-methyl-2-oxobutanoate hydroxymethyltransferase: panB (J0916_04655).
Step 3: 2-Dehydropantoate <=> (R)-Pantoate. (R)-Pantoate + NADP+ <=> 2-Dehydropantoate + NADPH + H+ (R02472, EC 1.1.1.169). Catalysed by 2-dehydropantoate 2-reductase: J0916_16290.
Step 4: New starting compound: L-Aspartate <=> beta-Alanine. L-Aspartate <=> beta-Alanine + CO2 (R00489, EC 4.1.1.11, 4.1.1.15). Catalysed by aspartate 1-decarboxylase: J0916_15485; glutamate decarboxylase: J0916_08340.
Step 5: (R)-Pantoate + beta-Alanine <=> Pantothenate. ATP + (R)-Pantoate + beta-Alanine <=> AMP + Diphosphate + Pantothenate (R02473, EC 6.3.2.1). Catalysed by pantoate--beta-alanine ligase: J0916_14175.

Reaction sequence 18:
Step 1: Pantothenate <=> D-4'-Phosphopantothenate. ATP + Pantothenate <=> ADP + D-4'-Phosphopantothenate (R03018, EC 2.7.1.33). Catalysed by type I pantothenate kinase: J0916_12030.
Step 2: D-4'-Phosphopantothenate <=> (R)-4'-Phosphopantothenoyl-L-cysteine. CTP + D-4'-Phosphopantothenate + L-Cysteine <=> CMP + Diphosphate + (R)-4'-Phosphopantothenoyl-L-cysteine (R04231, EC 6.3.2.5). Catalysed by phosphopantothenoylcysteine decarboxylase / phosphopantothenate---cysteine ligase: J0916_07545.

The pathway described above: Metabolic pathways - Arthrobacter polaris
KEGG pathway apoa01100
Class: Pathway map
